Pyruvate metabolism in an organism or community that the file does not name
Subsystem of BF_BR (itsamit/BovineGut), a genome-scale metabolic model of an organism or community that the file does not name. It holds 12 reactions and 15 genes.
The model file names no subsystems; reactions are grouped by the subsystem or pathway that their identifiers have in BiGG, VMH, KEGG or MetaCyc, so a group may be only a fragment of its pathway.

1. phosphate oxaloacetate carboxy lyase adding phosphatephosphoenolpyruvate forming, EC 4.1.1.31
   Phosphate + Oxaloacetate + H+ ⇌ H2O + CO2 + Phosphoenolpyruvate  (c0br)
   Genes: fig|6666666.1104739.peg.1152

2. (S)-Lactate:ferricytochrome-c 2-oxidoreductase, EC 1.1.2.3
   2 Cytochrome c3+ + L-Lactate ⇌ 2 Cytochrome c2+ + Pyruvate + 2 H+  (c0br)
   Genes: fig|6666666.1104739.peg.590

3. Acetyl-CoA:formate C-acetyltransferase, EC 2.3.1.54
   Acetyl-CoA + Formate ⇌ CoA + Pyruvate  (c0br)
   Genes: fig|6666666.1104739.peg.449 or fig|6666666.1104739.peg.448

4. phosphate oxaloacetate carboxy lyase adding phosphatephosphoenolpyruvate forming, EC 4.1.1.31
   Phosphate + Oxaloacetate + H+ ⇌ H2O + CO2 + Phosphoenolpyruvate  (c0bf)
   Genes: fig|6666666.1032887.peg.1392

5. ATP pyruvate phosphate phosphotransferase, EC 2.7.9.1
   ATP + Phosphate + Pyruvate ⇌ PPi + AMP + Phosphoenolpyruvate + 2 H+  (c0bf)
   Genes: fig|6666666.1032887.peg.971

6. oxaloacetate carboxy lyase pyruvate forming, EC 1.1.1.38, 1.1.1.40, 4.1.1.112
   Oxaloacetate + H+ → CO2 + Pyruvate  (c0bf)
   Genes: fig|6666666.1032887.peg.2330 or fig|6666666.1032887.peg.2331

7. ATP:pyruvate,water phosphotransferase, EC 2.7.9.2
   H2O + ATP + Pyruvate → Phosphate + AMP + Phosphoenolpyruvate + 3 H+  (c0bf)
   Genes: fig|6666666.1032887.peg.2158

8. (S)-Lactate:ferricytochrome-c 2-oxidoreductase, EC 1.1.2.3
   2 Cytochrome c3+ + L-Lactate ⇌ 2 Cytochrome c2+ + Pyruvate + 2 H+  (c0bf)
   Genes: fig|6666666.1032887.peg.116

9. Acetyl-CoA:formate C-acetyltransferase, EC 2.3.1.54
   Acetyl-CoA + Formate ⇌ CoA + Pyruvate  (c0bf)
   Genes: fig|6666666.1032887.peg.2820 or fig|6666666.1032887.peg.2819

10. diphosphate acetate phosphotransferase, EC 2.7.2.12
   PPi + Acetate ⇌ Phosphate + Acetylphosphate  (c0bf)
   Genes: fig|6666666.1032887.peg.2997

11. (S)-Malate:NADP+ oxidoreductase(oxaloacetate-decarboxylating), EC 1.1.1.40
   L-Malate + NADP → NADPH + CO2 + Pyruvate  (c0bf)
   Genes: fig|6666666.1032887.peg.2369

12. S lactate acetaldehyde lyase formate forming, EC 4.1.2.36
   L-Lactate ⇌ Formate + Acetaldehyde  (c0bf)
   Genes: fig|6666666.1032887.peg.3763

Genes: fig|6666666.1104739.peg.1152, fig|6666666.1104739.peg.590, fig|6666666.1104739.peg.449, fig|6666666.1104739.peg.448, fig|6666666.1032887.peg.2158, fig|6666666.1032887.peg.1392, fig|6666666.1032887.peg.2330, fig|6666666.1032887.peg.2331, fig|6666666.1032887.peg.116, fig|6666666.1032887.peg.971, fig|6666666.1032887.peg.2997, fig|6666666.1032887.peg.2369, fig|6666666.1032887.peg.3763, fig|6666666.1032887.peg.2820, fig|6666666.1032887.peg.2819